AGORA2 Lysinibacillus sphaericus C3 41: Glycerophospholipid metabolism (part 2 of 2)
Organism: Lysinibacillus sphaericus C3 41
177 reactions and 31 genes.
Reactions are grouped by the subsystem they have in other AGORA2 strains.

91. isotetradecanoyl-glycerol-3-phosphate O-acyltransferase, EC 2.3.1.15
   Glycerol 3-phosphate + H+ + fa1coa,Iso-C14:0 CoA Isotetradecanoyl-CoA → 1-isotetradecanoyl-sn-glycerol 3-phosphate (12-methyl-tridecanoyl, iso-C14) + CoA  (cytoplasm)
   Genes: g.1506.peg.591 and (g.1506.peg.2702 or g.1506.peg.4827)

92. isotetradecanoyl-1-acylglycerol-3-phosphate O-acyltransferase, EC 2.3.1.51
   1-isotetradecanoyl-sn-glycerol 3-phosphate (12-methyl-tridecanoyl, iso-C14) + fa1coa,Iso-C14:0 CoA Isotetradecanoyl-CoA → CoA + H+ + 1,2-diisotetradecanoyl-sn-glycerol 3-phosphate (12-methyl-tridecanoyl, iso-C14)  (cytoplasm)
   Genes: g.1506.peg.3065

93. isotetradecanoyl-phosphatidate cytidylyltransferase, EC 2.7.7.41
   CTP + H+ + 1,2-diisotetradecanoyl-sn-glycerol 3-phosphate (12-methyl-tridecanoyl, iso-C14) → CDP-1,2-diisotetradecanoylglycerol (12-methyl-tridecanoyl, iso-C14) + Diphosphate  (cytoplasm)
   Genes: g.1506.peg.984

94. isotetradecanoyl-CDPdiacylglycerolsn-glycerol-3-phosphate 3-phosphatidyltransferase, EC 2.7.8.5
   CDP-1,2-diisotetradecanoylglycerol (12-methyl-tridecanoyl, iso-C14) + Glycerol 3-phosphate → CMP + H+ + Phosphatidylglycerophosphate (12-methyltridecanoyl, iso-C14)  (cytoplasm)
   Genes: g.1506.peg.110

95. isotetradecanoyl-CDPdiacylglycerol-serine O-phosphatidyltransferase, EC 2.7.8.8
   CDP-1,2-diisotetradecanoylglycerol (12-methyl-tridecanoyl, iso-C14) + L-serine → CMP + H+ + Phosphatidylserine (12-methyl-tridecanoyl, iso-C14)  (cytoplasm)
   Genes: g.1506.peg.3709

96. isotetradecanoyl-phosphatidylserine decarboxylase, EC 4.1.1.65
   H+ + Phosphatidylserine (12-methyl-tridecanoyl, iso-C14) → CO2 + Phosphatidylethanolamine (12-methyl-tridecanoyl, iso-C14)  (cytoplasm)
   Genes: g.1506.peg.3534

97. isopentadecanoyl-glycerol-3-phosphate O-acyltransferase, EC 2.3.1.15
   Glycerol 3-phosphate + H+ + fa3coa,Iso-C15:0 CoA Isopentadecanoyl-CoA → 1-isopentadecanoyl-sn-glycerol 3-phosphate (13-methyl-tetradecanoyl, iso-C15) + CoA  (cytoplasm)
   Genes: (g.1506.peg.4827 or g.1506.peg.2702) and g.1506.peg.591

98. isopentadecanoyl-1-acylglycerol-3-phosphate O-acyltransferase, EC 2.3.1.51
   1-isopentadecanoyl-sn-glycerol 3-phosphate (13-methyl-tetradecanoyl, iso-C15) + fa3coa,Iso-C15:0 CoA Isopentadecanoyl-CoA → CoA + H+ + 1,2-diisopentadecanoyl-sn-glycerol 3-phosphate (13-methyl-tetradecanoyl, iso-C15)  (cytoplasm)
   Genes: g.1506.peg.3065

99. isopentadecanoyl-phosphatidate cytidylyltransferase, EC 2.7.7.41
   CTP + H+ + 1,2-diisopentadecanoyl-sn-glycerol 3-phosphate (13-methyl-tetradecanoyl, iso-C15) → CDP-1,2-diisopentadecanoylglycerol (13-methyl-tetradecanoyl, iso-C15) + Diphosphate  (cytoplasm)
   Genes: g.1506.peg.984

100. isopentadecanoyl-CDPdiacylglycerolsn-glycerol-3-phosphate 3-phosphatidyltransferase, EC 2.7.8.5
   CDP-1,2-diisopentadecanoylglycerol (13-methyl-tetradecanoyl, iso-C15) + Glycerol 3-phosphate → CMP + H+ + Phosphatidylglycerophosphate (13-methyltetradecanoyl, iso-C15)  (cytoplasm)
   Genes: g.1506.peg.110

101. isopentadecanoyl-CDPdiacylglycerol-serine O-phosphatidyltransferase, EC 2.7.8.8
   CDP-1,2-diisopentadecanoylglycerol (13-methyl-tetradecanoyl, iso-C15) + L-serine → CMP + H+ + Phosphatidylserine (13-methyl-tetradecanoyl, iso-C15)  (cytoplasm)
   Genes: g.1506.peg.3709

102. isopentadecanoyl-phosphatidylserine decarboxylase, EC 4.1.1.65
   H+ + Phosphatidylserine (13-methyl-tetradecanoyl, iso-C15) → CO2 + Phosphatidylethanolamine (13-methyl-tetradecanoyl, iso-C15)  (cytoplasm)
   Genes: g.1506.peg.3534

103. isohexadecanoyl-glycerol-3-phosphate O-acyltransferase, EC 2.3.1.15
   Glycerol 3-phosphate + H+ + fa6coa,Iso-C16:0 CoA Isohexadecanoyl-CoA → 1-isohexadecanoyl-sn-glycerol 3-phosphate (14-methyl-pentadecanoyl, iso-C16) + CoA  (cytoplasm)
   Genes: g.1506.peg.591 and (g.1506.peg.4827 or g.1506.peg.2702)

104. isohexadecanoyl-1-acylglycerol-3-phosphate O-acyltransferase, EC 2.3.1.51
   1-isohexadecanoyl-sn-glycerol 3-phosphate (14-methyl-pentadecanoyl, iso-C16) + fa6coa,Iso-C16:0 CoA Isohexadecanoyl-CoA → CoA + H+ + 1,2-diisohexadecanoyl-sn-glycerol 3-phosphate (14-methyl-pentadecanoyl, iso-C16)  (cytoplasm)
   Genes: g.1506.peg.3065

105. isohexadecanoyl-phosphatidate cytidylyltransferase, EC 2.7.7.41
   CTP + H+ + 1,2-diisohexadecanoyl-sn-glycerol 3-phosphate (14-methyl-pentadecanoyl, iso-C16) → CDP-1,2-diisohexadecanoylglycerol (14-methyl-pentadecanoyl, iso-C16) + Diphosphate  (cytoplasm)
   Genes: g.1506.peg.984

106. isohexadecanoyl-CDPdiacylglycerolsn-glycerol-3-phosphate 3-phosphatidyltransferase, EC 2.7.8.5
   CDP-1,2-diisohexadecanoylglycerol (14-methyl-pentadecanoyl, iso-C16) + Glycerol 3-phosphate → CMP + H+ + Phosphatidylglycerophosphate (14-methylpentadecanoyl, iso-C16)  (cytoplasm)
   Genes: g.1506.peg.110

107. isohexadecanoyl-CDPdiacylglycerol-serine O-phosphatidyltransferase, EC 2.7.8.8
   CDP-1,2-diisohexadecanoylglycerol (14-methyl-pentadecanoyl, iso-C16) + L-serine → CMP + H+ + Phosphatidylserine (14-methyl-pentadecanoyl, iso-C16)  (cytoplasm)
   Genes: g.1506.peg.3709

108. isohexadecanoyl-phosphatidylserine decarboxylase, EC 4.1.1.65
   H+ + Phosphatidylserine (14-methyl-pentadecanoyl, iso-C16) → CO2 + Phosphatidylethanolamine (14-methyl-pentadecanoyl, iso-C16)  (cytoplasm)
   Genes: g.1506.peg.3534

109. isoheptadecanoyl-glycerol-3-phosphate O-acyltransferase, EC 2.3.1.15
   Glycerol 3-phosphate + fa11coa, Iso-C17:0 CoA Isoheptadecanoyl-CoA → 1-isoheptadecanoyl-sn-glycerol 3-phosphate (15-methyl-hexadecanoyl, iso-C17) + CoA  (cytoplasm)
   Genes: (g.1506.peg.4827 or g.1506.peg.2702) and g.1506.peg.591

110. isoheptadecanoyl-1-acylglycerol-3-phosphate O-acyltransferase, EC 2.3.1.51
   1-isoheptadecanoyl-sn-glycerol 3-phosphate (15-methyl-hexadecanoyl, iso-C17) + fa11coa, Iso-C17:0 CoA Isoheptadecanoyl-CoA → CoA + 1,2-diisoheptadecanoyl-sn-glycerol 3-phosphate (15-methyl-hexadecanoyl, iso-C17)  (cytoplasm)
   Genes: g.1506.peg.3065

111. isoheptadecanoyl-phosphatidate cytidylyltransferase, EC 2.7.7.41
   CTP + H+ + 1,2-diisoheptadecanoyl-sn-glycerol 3-phosphate (15-methyl-hexadecanoyl, iso-C17) → CDP-1,2-diisoheptadecanoylglycerol (15-methyl-hexadecanoyl, iso-C17) + Diphosphate  (cytoplasm)
   Genes: g.1506.peg.984

112. isoheptadecanoyl-CDPdiacylglycerolsn-glycerol-3-phosphate 3-phosphatidyltransferase, EC 2.7.8.5
   CDP-1,2-diisoheptadecanoylglycerol (15-methyl-hexadecanoyl, iso-C17) + Glycerol 3-phosphate → CMP + H+ + Phosphatidylglycerophosphate (15-methyl-hexadecanoyl, iso-C17)  (cytoplasm)
   Genes: g.1506.peg.110

113. isoheptadecanoyl-Phosphatidylglycerophosphate phosphohydrolase, EC 3.1.3.27
   H2O + Phosphatidylglycerophosphate (15-methyl-hexadecanoyl, iso-C17) → Phosphatidylglycerol (15-methyl-hexadecanoyl, iso-C17) + phosphate  (cytoplasm)

114. isoheptadecanoyl-CDPdiacylglycerol-serine O-phosphatidyltransferase, EC 2.7.8.8
   CDP-1,2-diisoheptadecanoylglycerol (15-methyl-hexadecanoyl, iso-C17) + L-serine → CMP + H+ + Phosphatidylserine (15-methyl-hexadecanoyl, iso-C17)  (cytoplasm)
   Genes: g.1506.peg.3709

115. isoheptadecanoyl-phosphatidylserine decarboxylase, EC 4.1.1.65
   H+ + Phosphatidylserine (15-methyl-hexadecanoyl, iso-C17) → CO2 + Phosphatidylethanolamine (15-methyl-hexadecanoyl, iso-C17)  (cytoplasm)
   Genes: g.1506.peg.3534

116. isoheptadecanoyl-phosphatidic acid phosphatase, EC 3.1.3.4
   H2O + 1,2-diisoheptadecanoyl-sn-glycerol 3-phosphate (15-methyl-hexadecanoyl, iso-C17) → 1,2-Diisoheptadecanoyl-sn-glycerol + phosphate  (cytoplasm)

117. isoheptadecanoyl-Diacylglycerol kinase, EC 2.7.1.107
   1,2-Diisoheptadecanoyl-sn-glycerol + ATP → ADP + H+ + 1,2-diisoheptadecanoyl-sn-glycerol 3-phosphate (15-methyl-hexadecanoyl, iso-C17)  (cytoplasm)
   Genes: g.1506.peg.3678

118. glycerol-3-phosphate cytidylyltransferase, EC 2.7.7.39
   CTP + Glycerol 3-phosphate + H+ → CDPglycerol + Diphosphate  (cytoplasm)

119. Glycerol-3-Phosphate Dehydrogenase (NAD), EC 1.1.1.94
   Glycerol 3-phosphate + NAD+ ⇌ Dihydroxyacetone phosphate + H+ + NADH  (cytoplasm)
   Genes: g.1506.peg.1116 or g.1506.peg.1116

120. Alkaline Phosphatase, EC 3.1.3.1
   Dihydroxyacetone phosphate + H2O → glycerone + phosphate  (cytoplasm)
   Genes: g.1506.peg.4170 or g.1506.peg.4849

121. glycerol-3-phosphate dehydrogenase (NADP), EC 1.1.1.94
   Glycerol 3-phosphate + NADP+ → Dihydroxyacetone phosphate + H+ + NADPH  (cytoplasm)
   Genes: g.1506.peg.1116 or g.1506.peg.1116

122. glycerol-3-phosphate dehydrogenase (ubiquinone-8), EC 1.1.99.5
   Glycerol 3-phosphate + Ubiquinone-8 → Dihydroxyacetone phosphate + Ubiquinol-8  (cytoplasm)
   Genes: g.1506.peg.823 or g.1506.peg.3813

123. glycerol-3-phosphate dehydrogenase (menaquinone-8), EC 1.1.99.5
   Glycerol 3-phosphate + Menaquinone 8 → Dihydroxyacetone phosphate + Menaquinol 8  (cytoplasm)
   Genes: g.1506.peg.3813 or g.1506.peg.823

124. glycerol-3-phosphate dehydrogenase (demethylmenaquinone-8), EC 1.1.99.5
   2-Demethylmenaquinone 8 + Glycerol 3-phosphate → 2-Demethylmenaquinol 8 + Dihydroxyacetone phosphate  (cytoplasm)
   Genes: g.1506.peg.3813 or g.1506.peg.823

125. glycerol 3 phosphate dehydrogenase FAD irreversible
   FAD + Glycerol 3-phosphate → Dihydroxyacetone phosphate + FADH2  (cytoplasm)
   Genes: g.1506.peg.3813 or g.1506.peg.823

126. Phosphatidylserine syntase (n-C18:0), EC 2.7.8.8
   CDP-1,2-dioctadecanoylglycerol + L-serine → CMP + H+ + phosphatidylserine (dioctadecanoyl, n-C18:0)  (cytoplasm)
   Genes: g.1506.peg.3709

127. Phosphatidylserine decarboxylase (n-C18:0), EC 4.1.1.65
   H+ + phosphatidylserine (dioctadecanoyl, n-C18:0) → CO2 + phosphatidylethanolamine (dioctadecanoyl, n-C18:0)  (cytoplasm)
   Genes: g.1506.peg.3534

128. diacylglycerol kinase (n-C12:0), EC 2.7.1.107
   1,2-Diacyl-sn-glycerol (didodecanoyl, n-C12:0) + ATP → ADP + H+ + 1,2-didodecanoyl-sn-glycerol 3-phosphate  (cytoplasm)
   Genes: g.1506.peg.3678

129. diacylglycerol kinase (n-C14:0), EC 2.7.1.107
   1,2-Diacyl-sn-glycerol (ditetradecanoyl, n-C14:0) + ATP → ADP + H+ + 1,2-ditetradecanoyl-sn-glycerol 3-phosphate  (cytoplasm)
   Genes: g.1506.peg.3678

130. diacylglycerol kinase (n-C14:1), EC 2.7.1.107
   1,2-Diacyl-sn-glycerol (ditetradec-7-enoyl, n-C14:1) + ATP → ADP + H+ + 1,2-ditetradec-7-enoyl-sn-glycerol 3-phosphate  (cytoplasm)
   Genes: g.1506.peg.3678

131. diacylglycerol kinase (n-C16:0), EC 2.7.1.107
   1,2-Diacyl-sn-glycerol (dihexadecanoyl, n-C16:0) + ATP → ADP + H+ + 1,2-dihexadecanoyl-sn-glycerol 3-phosphate  (cytoplasm)
   Genes: g.1506.peg.3678

132. diacylglycerol kinase (n-C16:1), EC 2.7.1.107
   1,2-Diacyl-sn-glycerol (dihexadec-9-enoyl, n-C16:1) + ATP → ADP + H+ + 1,2-dihexadec-9-enoyl-sn-glycerol 3-phosphate  (cytoplasm)
   Genes: g.1506.peg.3678

133. diacylglycerol kinase (n-C18:0), EC 2.7.1.107
   1,2-Diacyl-sn-glycerol (dioctadecanoyl, n-C18:0) + ATP → ADP + H+ + 1,2-dioctadecanoyl-sn-glycerol 3-phosphate  (cytoplasm)
   Genes: g.1506.peg.3678

134. diacylglycerol kinase (n-C18:1), EC 2.7.1.107
   1,2-Diacyl-sn-glycerol (dioctadec-11-enoyl, n-C18:1) + ATP → ADP + H+ + 1,2-dioctadec-11-enoyl-sn-glycerol 3-phosphate  (cytoplasm)
   Genes: g.1506.peg.3678

135. Glycerophosphodiester Phosphodiesterase (Glycerophosphocholine), EC 3.1.4.2, 3.1.4.46
   sn-Glycero-3-phosphocholine + H2O → Choline + Glycerol 3-phosphate + H+  (cytoplasm)
   Genes: g.1506.peg.709 or g.1506.peg.2394 or g.1506.peg.2023 or g.1506.peg.4127 or g.1506.peg.1896

136. anteisopentadecanoyl-Diacylglycerol kinase, EC 2.7.1.107
   1,2-Dianteisopentadecanoyl-sn-glycerol + ATP → ADP + H+ + 1,2-dianteisopentadecanoyl-sn-glycerol 3-phosphate (12-methyl-tetradecanoyl, anteiso-C15)  (cytoplasm)
   Genes: g.1506.peg.3678

137. isohexadecanoyl-Diacylglycerol kinase, EC 2.7.1.107
   1,2-Diisohexadecanoyl-sn-glycerol + ATP → ADP + H+ + 1,2-diisohexadecanoyl-sn-glycerol 3-phosphate (14-methyl-pentadecanoyl, iso-C16)  (cytoplasm)
   Genes: g.1506.peg.3678

138. isopentadecanoyl-Diacylglycerol kinase, EC 2.7.1.107
   1,2-Diisopentadecanoyl-sn-glycerol + ATP → ADP + H+ + 1,2-diisopentadecanoyl-sn-glycerol 3-phosphate (13-methyl-tetradecanoyl, iso-C15)  (cytoplasm)
   Genes: g.1506.peg.3678

139. isotetradecanoyl-Diacylglycerol kinase, EC 2.7.1.107
   1,2-Diisotetradecanoyl-sn-glycerol + ATP → ADP + H+ + 1,2-diisotetradecanoyl-sn-glycerol 3-phosphate (12-methyl-tridecanoyl, iso-C14)  (cytoplasm)
   Genes: g.1506.peg.3678

140. Lysophospholipase L1 (2-acylglycerophosphoethanolamine, n-C12:0), EC 3.1.1.5
   1-Acyl-sn-glycero-3-phosphoethanolamine (n-C12:0) + H2O → laurate + sn-Glycero-3-phosphoethanolamine + H+  (cytoplasm)
   Genes: g.1506.peg.3767 or g.1506.peg.947

141. Glycerophosphodiester phosphodiesterase (Glycerophosphoethanolamine), EC 3.1.4.46
   sn-Glycero-3-phosphoethanolamine + H2O → Ethanolamine + Glycerol 3-phosphate + H+  (cytoplasm)
   Genes: g.1506.peg.709 or g.1506.peg.2023 or g.1506.peg.2394 or g.1506.peg.4127 or g.1506.peg.1896

142. Lysophospholipase L1 (2-acylglycerophosphoethanolamine, n-C14:0), EC 3.1.1.5
   1-Acyl-sn-glycero-3-phosphoethanolamine (n-C14:0) + H2O → sn-Glycero-3-phosphoethanolamine + H+ + tetradecanoate (n-C14:0)  (cytoplasm)
   Genes: g.1506.peg.947 or g.1506.peg.3767

143. Lysophospholipase L1 (2-acylglycerophosphoethanolamine, n-C14:1), EC 3.1.1.5
   1-Acyl-sn-glycero-3-phosphoethanolamine (n-C14:1) + H2O → sn-Glycero-3-phosphoethanolamine + H+ + tetradecenoate (n-C14:1)  (cytoplasm)
   Genes: g.1506.peg.947 or g.1506.peg.3767

144. Lysophospholipase L1 (2-acylglycerophosphoethanolamine, n-C16:0), EC 3.1.1.5
   1-Acyl-sn-glycero-3-phosphoethanolamine (n-C16:0) + H2O → sn-Glycero-3-phosphoethanolamine + H+ + Hexadecanoate (n-C16:0)  (cytoplasm)
   Genes: g.1506.peg.947 or g.1506.peg.3767

145. Lysophospholipase L1 (2-acylglycerophosphoethanolamine, n-C16:1), EC 3.1.1.5
   1-Acyl-sn-glycero-3-phosphoethanolamine (n-C16:1) + H2O → sn-Glycero-3-phosphoethanolamine + H+ + Hexadecenoate (n-C16:1)  (cytoplasm)
   Genes: g.1506.peg.947 or g.1506.peg.3767

146. Lysophospholipase L1 (2-acylglycerophosphoethanolamine, n-C18:0), EC 3.1.1.5
   1-Acyl-sn-glycero-3-phosphoethanolamine (n-C18:0) + H2O → sn-Glycero-3-phosphoethanolamine + H+ + octadecanoate (n-C18:0)  (cytoplasm)
   Genes: g.1506.peg.3767 or g.1506.peg.947

147. Lysophospholipase L1 (2-acylglycerophosphoethanolamine, n-C18:1), EC 3.1.1.5
   1-Acyl-sn-glycero-3-phosphoethanolamine (n-C18:1) + H2O → sn-Glycero-3-phosphoethanolamine + H+ + octadecenoate (n-C18:1)  (cytoplasm)
   Genes: g.1506.peg.947 or g.1506.peg.3767

148. Lysophospholipase L1 (2-acylglycerophosphoglycerol, n-C12:0), EC 3.1.1.5
   1-Acyl-sn-glycero-3-phosphoglycerol (n-C12:0) + H2O → laurate + Glycerophosphoglycerol + H+  (cytoplasm)
   Genes: g.1506.peg.947 or g.1506.peg.3767

149. Glycerophosphodiester phosphodiesterase (Glycerophosphoglycerol), EC 3.1.4.46
   Glycerophosphoglycerol + H2O → Glycerol 3-phosphate + Glycerol + H+  (cytoplasm)
   Genes: g.1506.peg.4127 or g.1506.peg.1896 or g.1506.peg.709 or g.1506.peg.2394 or g.1506.peg.2023

150. Lysophospholipase L1 (2-acylglycerophosphoglycerol, n-C14:0), EC 3.1.1.5
   1-Acyl-sn-glycero-3-phosphoglycerol (n-C14:0) + H2O → Glycerophosphoglycerol + H+ + tetradecanoate (n-C14:0)  (cytoplasm)
   Genes: g.1506.peg.947 or g.1506.peg.3767

151. Lysophospholipase L1 (2-acylglycerophosphoglycerol, n-C14:1), EC 3.1.1.5
   1-Acyl-sn-glycero-3-phosphoglycerol (n-C14:1) + H2O → Glycerophosphoglycerol + H+ + tetradecenoate (n-C14:1)  (cytoplasm)
   Genes: g.1506.peg.947 or g.1506.peg.3767

152. Lysophospholipase L1 (2-acylglycerophosphoglycerol, n-C16:0), EC 3.1.1.5
   1-Acyl-sn-glycero-3-phosphoglycerol (n-C16:0) + H2O → Glycerophosphoglycerol + H+ + Hexadecanoate (n-C16:0)  (cytoplasm)
   Genes: g.1506.peg.3767 or g.1506.peg.947

153. Lysophospholipase L1 (2-acylglycerophosphoglycerol, n-C16:1), EC 3.1.1.5
   1-Acyl-sn-glycero-3-phosphoglycerol (n-C16:1) + H2O → Glycerophosphoglycerol + H+ + Hexadecenoate (n-C16:1)  (cytoplasm)
   Genes: g.1506.peg.947 or g.1506.peg.3767

154. Lysophospholipase L1 (2-acylglycerophosphoglycerol, n-C18:0), EC 3.1.1.5
   1-Acyl-sn-glycero-3-phosphoglycerol (n-C18:0) + H2O → Glycerophosphoglycerol + H+ + octadecanoate (n-C18:0)  (cytoplasm)
   Genes: g.1506.peg.3767 or g.1506.peg.947

155. Lysophospholipase L1 (2-acylglycerophosphoglycerol, n-C18:1), EC 3.1.1.5
   1-Acyl-sn-glycero-3-phosphoglycerol (n-C18:1) + H2O → Glycerophosphoglycerol + H+ + octadecenoate (n-C18:1)  (cytoplasm)
   Genes: g.1506.peg.3767 or g.1506.peg.947

156. Lysophospholipase L2 (2-acylglycerophosphotidate, n-C12:0), EC 3.1.1.5
   2-dodecanoyl-sn-glycerol 3-phosphate + H2O → laurate + Glycerol 3-phosphate + 2 H+  (cytoplasm)
   Genes: g.1506.peg.947 or g.1506.peg.3767

157. Lysophospholipase L2 (2-acylglycerophosphotidate, n-C14:0), EC 3.1.1.5
   2-tetradecanoyl-sn-glycerol 3-phosphate + H2O → Glycerol 3-phosphate + 2 H+ + tetradecanoate (n-C14:0)  (cytoplasm)
   Genes: g.1506.peg.947 or g.1506.peg.3767

158. Lysophospholipase L2 (2-acylglycerophosphotidate, n-C14:1), EC 3.1.1.5
   2-tetradec-7-enoyl-sn-glycerol 3-phosphate + H2O → Glycerol 3-phosphate + 2 H+ + tetradecenoate (n-C14:1)  (cytoplasm)
   Genes: g.1506.peg.947 or g.1506.peg.3767

159. Lysophospholipase L2 (2-acylglycerophosphotidate, n-C16:0), EC 3.1.1.5
   2-hexadecanoyl-sn-glycerol 3-phosphate + H2O → Glycerol 3-phosphate + 2 H+ + Hexadecanoate (n-C16:0)  (cytoplasm)
   Genes: g.1506.peg.947 or g.1506.peg.3767

160. Lysophospholipase L2 (2-acylglycerophosphotidate, n-C16:1), EC 3.1.1.5
   2-hexadec-9-enoyl-sn-glycerol 3-phosphate + H2O → Glycerol 3-phosphate + 2 H+ + Hexadecenoate (n-C16:1)  (cytoplasm)
   Genes: g.1506.peg.947 or g.1506.peg.3767

161. Lysophospholipase L2 (2-acylglycerophosphotidate, n-C18:0), EC 3.1.1.5
   2-octadecanoyl-sn-glycerol 3-phosphate + H2O → Glycerol 3-phosphate + 2 H+ + octadecanoate (n-C18:0)  (cytoplasm)
   Genes: g.1506.peg.947 or g.1506.peg.3767

162. Lysophospholipase L2 (2-acylglycerophosphotidate, n-C18:1), EC 3.1.1.5
   2-octadec-11-enoyl-sn-glycerol 3-phosphate + H2O → Glycerol 3-phosphate + 2 H+ + octadecenoate (n-C18:1)  (cytoplasm)
   Genes: g.1506.peg.947 or g.1506.peg.3767

163. Lysophospholipase L2 (2-acylglycerophosphoethanolamine, n-C12:0), EC 3.1.1.5
   2-Acyl-sn-glycero-3-phosphoethanolamine (n-C12:0) + H2O → laurate + sn-Glycero-3-phosphoethanolamine + H+  (cytoplasm)
   Genes: g.1506.peg.3767 or g.1506.peg.947

164. Lysophospholipase L2 (2-acylglycerophosphoethanolamine, n-C14:0), EC 3.1.1.5
   2-Acyl-sn-glycero-3-phosphoethanolamine (n-C14:0) + H2O → sn-Glycero-3-phosphoethanolamine + H+ + tetradecanoate (n-C14:0)  (cytoplasm)
   Genes: g.1506.peg.947 or g.1506.peg.3767

165. Lysophospholipase L2 (2-acylglycerophosphoethanolamine, n-C14:1), EC 3.1.1.5
   2-Acyl-sn-glycero-3-phosphoethanolamine (n-C14:1) + H2O → sn-Glycero-3-phosphoethanolamine + H+ + tetradecenoate (n-C14:1)  (cytoplasm)
   Genes: g.1506.peg.3767 or g.1506.peg.947

166. Lysophospholipase L2 (2-acylglycerophosphoethanolamine, n-C16:0), EC 3.1.1.5
   2-Acyl-sn-glycero-3-phosphoethanolamine (n-C16:0) + H2O → sn-Glycero-3-phosphoethanolamine + H+ + Hexadecanoate (n-C16:0)  (cytoplasm)
   Genes: g.1506.peg.947 or g.1506.peg.3767

167. Lysophospholipase L2 (2-acylglycerophosphoethanolamine, n-C16:1), EC 3.1.1.5
   2-Acyl-sn-glycero-3-phosphoethanolamine (n-C16:1) + H2O → sn-Glycero-3-phosphoethanolamine + H+ + Hexadecenoate (n-C16:1)  (cytoplasm)
   Genes: g.1506.peg.947 or g.1506.peg.3767

168. Lysophospholipase L2 (2-acylglycerophosphoethanolamine, n-C18:0), EC 3.1.1.5
   2-Acyl-sn-glycero-3-phosphoethanolamine (n-C18:0) + H2O → sn-Glycero-3-phosphoethanolamine + H+ + octadecanoate (n-C18:0)  (cytoplasm)
   Genes: g.1506.peg.947 or g.1506.peg.3767

169. Lysophospholipase L2 (2-acylglycerophosphoethanolamine, n-C18:1), EC 3.1.1.5
   2-Acyl-sn-glycero-3-phosphoethanolamine (n-C18:1) + H2O → sn-Glycero-3-phosphoethanolamine + H+ + octadecenoate (n-C18:1)  (cytoplasm)
   Genes: g.1506.peg.3767 or g.1506.peg.947

170. Lysophospholipase L2 (2-acylglycerophosphoglycerol, n-C12:0), EC 3.1.1.5
   2-Acyl-sn-glycero-3-phosphoglycerol (n-C12:0) + H2O → laurate + Glycerophosphoglycerol + H+  (cytoplasm)
   Genes: g.1506.peg.3767 or g.1506.peg.947

171. Lysophospholipase L2 (2-acylglycerophosphoglycerol, n-C14:0), EC 3.1.1.5
   2-Acyl-sn-glycero-3-phosphoglycerol (n-C14:0) + H2O → Glycerophosphoglycerol + H+ + tetradecanoate (n-C14:0)  (cytoplasm)
   Genes: g.1506.peg.3767 or g.1506.peg.947

172. Lysophospholipase L2 (2-acylglycerophosphoglycerol, n-C14:1), EC 3.1.1.5
   2-Acyl-sn-glycero-3-phosphoglycerol (n-C14:1) + H2O → Glycerophosphoglycerol + H+ + tetradecenoate (n-C14:1)  (cytoplasm)
   Genes: g.1506.peg.3767 or g.1506.peg.947

173. Lysophospholipase L2 (2-acylglycerophosphoglycerol, n-C16:0), EC 3.1.1.5
   2-Acyl-sn-glycero-3-phosphoglycerol (n-C16:0) + H2O → Glycerophosphoglycerol + H+ + Hexadecanoate (n-C16:0)  (cytoplasm)
   Genes: g.1506.peg.3767 or g.1506.peg.947

174. Lysophospholipase L2 (2-acylglycerophosphoglycerol, n-C16:1), EC 3.1.1.5
   2-Acyl-sn-glycero-3-phosphoglycerol (n-C16:1) + H2O → Glycerophosphoglycerol + H+ + Hexadecenoate (n-C16:1)  (cytoplasm)
   Genes: g.1506.peg.3767 or g.1506.peg.947

175. Lysophospholipase L2 (2-acylglycerophosphoglycerol, n-C18:0), EC 3.1.1.5
   2-Acyl-sn-glycero-3-phosphoglycerol (n-C18:0) + H2O → Glycerophosphoglycerol + H+ + octadecanoate (n-C18:0)  (cytoplasm)
   Genes: g.1506.peg.947 or g.1506.peg.3767

176. Lysophospholipase L2 (2-acylglycerophosphoglycerol, n-C18:1), EC 3.1.1.5
   2-Acyl-sn-glycero-3-phosphoglycerol (n-C18:1) + H2O → Glycerophosphoglycerol + H+ + octadecenoate (n-C18:1)  (cytoplasm)
   Genes: g.1506.peg.947 or g.1506.peg.3767

177. Phosphoethanolamine Cytidyltransferase, EC 2.7.7.14
   CTP + O-phosphonatoethanaminium(1-) + H+ → CDP-ethanolamine(1-) + Diphosphate  (cytoplasm)
   Genes: g.1506.peg.4000 or g.1506.peg.3852